One subsystem of iPSC_DA (opencobra/cobratoolbox), a genome-scale metabolic model of Homo sapiens: 6 reactions and 6 genes.

1. Cysteine Oxidase, EC 1.13.11.20
   Oxygen + L-Cysteine -> 2 H+ + 3-Sulfino-L-Alanine  (cytosol)
   Genes: CDO1

2. Cysteinesulfinic Acid Oxidase
   Oxygen + 2 H+ + 2 3-Sulfino-L-Alanine -> 2 L-Cysteic Acid  (cytosol)

3. 3-Sulfoalanine Carboxy-Lyase, EC 4.1.1.15, 4.1.1.29
   H+ + L-Cysteic Acid -> CO2 + Taurine  (cytosol)
   Genes: (CSAD) or (GAD1) or (GAD2) or (GAD1)

4. Taurine Transport (Sodium Symport) (Cytosol to Peroxisome)
   Sodium [cytosol] + Taurine [cytosol] <-> Taurine [peroxisome] + Sodium [peroxisome]
   Genes: SLC6A6

5. Cysteamine:Oxygen Oxidoreductase
   Oxygen + Cysteamine -> H+ + Hypotaurine  (cytosol)
   Genes: ADO

6. Hypotaurine Oxidase
   Oxygen + 2 Hypotaurine -> 2 Taurine  (cytosol)

Genes: CDO1, CSAD, GAD1, GAD2, SLC6A6, ADO

Subsystem: Taurine and hypotaurine metabolism